Cardiolipin Biosynthesis CL(10:0/12:0/22:0/28:1(9Z)) (PW003953)

Organism: Saccharomyces cerevisiae S288C
Source: YMDB

Proteins
Probable 1-acyl-sn-glycerol-3-phosphate acyltransferase (SLC1, YDL052C, P33333); Glycerol-3-phosphate O-acyltransferase 1 (GPT1, YBL011W, P32784); Glycerol-3-phosphate O-acyltransferase 2 (GPT2, YKR067W, P36148); Lysophospholipid acyltransferase (ALE1, YOR175C, Q08548); CDP-diacylglycerol--glycerol-3-phosphate 3-phosphatidyltransferase (PGS1, YCL004W, P25578); Phosphatidate cytidylyltransferase (CDS1, YBR029C, P38221); Cardiolipin synthase (CRD1, YDL142C, Q07560); Lipase 5 (TGL5, YOR081C, Q12043); Lipase 4 (TGL4, YKR089C, P36165); Phosphatidylglycerophosphatase GEP4, mitochondrial (GEP4, YHR100C, P38812); Taz1p (N1NWI7); Cld1p (N1P9W4); Mitochondrial distribution and morphology protein 35 (MDM35, YKL053C-A, O60200); Mitochondrial distribution and morphology protein 10 (MDM10, YAL010C, P18409); Maintenance of mitochondrial morphology protein 1 (MMM1, YLL006W, P41800); Mitochondrial distribution and morphology protein 34 (MDM34, YGL219C, P53083); Phosphatidate cytidylyltransferase, mitochondrial (TAM41, YGR046W, P53230); Protein UPS1, mitochondrial (UPS1, YLR193C, Q05776); Lysophosphatidic acid:oleoyl-CoA acyltransferase 1 (LOA1, YPR139C, Q06508); Mitochondrial distribution and morphology protein 12 (MDM12, YOL009C, Q92328)

Metabolites
Coenzyme A; Glycerol 3-phosphate; Pyrophosphate; LPA(16:0/0:0); Cytidine triphosphate; Palmityl-CoA; Dihydroxyacetone phosphate; Cytidine monophosphate; NADPH; NADP; hexadec-2-enoyl-CoA; palmitoyl-CoA; hydron; water; phosphate; PA(16:0/16:1(9Z)); CL(10:0/12:0/22:0/28:1(9Z)); 1-MLCL(0:0/10:0/12:0/22:0); 2-MLCL(10:0/12:0/22:0/0:0); CDP-DG(10:0/12:0); CDP-DG(22:0/28:1(9Z)); PA(10:0/12:0); PGP(16:0/16:0); PG(16:0/16:0); Glycerone phosphate

Reactions of these enzymes among the pathway's metabolites
1. PA(10:0/12:0) + Hydrogen Ion + Cytidine triphosphate => Pyrophosphate + CDP-DG(10:0/12:0); enzyme: Phosphatidate cytidylyltransferase (CDS1), Phosphatidate cytidylyltransferase, mitochondrial (TAM41)
2. CDP-DG(10:0/12:0) + Glycerol 3-phosphate => PGP(16:0/16:0) + Hydrogen Ion + Cytidine monophosphate; enzyme: CDP-diacylglycerol--glycerol-3-phosphate 3-phosphatidyltransferase (PGS1)
3. PGP(16:0/16:0) + water => phosphate + PG(16:0/16:0); enzyme: Phosphatidylglycerophosphatase GEP4, mitochondrial (GEP4)
4. PG(16:0/16:0) + CDP-DG(22:0/28:1(9Z)) => Cytidine monophosphate + Hydrogen Ion + CL(10:0/12:0/22:0/28:1(9Z)); enzyme: Cardiolipin synthase (CRD1)
5. CL(10:0/12:0/22:0/28:1(9Z)) => 1-MLCL(0:0/10:0/12:0/22:0); enzyme: Cld1p (N1P9W4)
6. 2-MLCL(10:0/12:0/22:0/0:0) => CL(10:0/12:0/22:0/28:1(9Z)); enzyme: Taz1p (N1NWI7)